Path2Models BMID000000141699: Penicillin and cephalosporin biosynthesis
Organism: Nocardia farcinica (strain IFM 10152)
1 reaction and 1 gene.
The model assigns no subsystems; reactions are grouped by the KEGG pathway of their KEGG reaction, so a group may be only a fragment of its pathway. Arrows are two-way because the pipeline did not curate directions.

reaction | equation | compartment | EC | gene rule | PMID
Penicillin hydrolase | H2O + penicillin <-> penicilloic acid | intracellular | 3.5.2.6 | bla [nfa23080] | -